SRR9205974.asm1 (Gibbons-Lab/2021_microbiome_course_data): Fatty Acid Metabolism
Organism: an organism or community that the file does not name
38 reactions and 14 genes.
The model file names no subsystems; reactions are grouped by the subsystem or pathway that their identifiers have in BiGG, VMH, KEGG or MetaCyc, so a group may be only a fragment of its pathway.

1. 3 hydroxyacyl CoA dehydratase  3 hydroxy  4Z  decenyl CoA (ECOAH38)
   3 Hydroxy 4Z decenoyl CoA ⇌ 2 trans 4 cis decadienoyl CoA + H2O  (cytosol)
   Genes: k141_1478_40

2. Linoleoyl-CoA hydrolase (18:2(9Z,12Z)) (FACOAE1829Z12Z), EC 3.1.2.2
   H2O + Linoleic coenzyme A → CoA + H+ + Linoleic acid (all cis C18:2) n-6  (cytosol)

3. Fatty acid  CoA ligase  tetradecenoate (FACOAL141), EC 6.2.1.3
   ATP + CoA + Tetradecenoate (n-C14:1) → AMP + Diphosphate + Tetradecenoyl-CoA (n-C14:1CoA)  (cytosol)
   Genes: k141_1555_170 or k141_1977_350 or k141_1982_176 or k141_230_6 or k141_83_255 or k141_83_333

4. Fatty acid  CoA ligase  hexanoate (FACOAL60i)
   ATP + CoA + Hexanoate (n-C6:0) → AMP + Hexanoyl-CoA (n-C6:0CoA) + Diphosphate  (cytosol)
   Genes: k141_83_333

5. Fatty acid  CoA ligase  heptanoate transport via vectoral Co A coupling (FACOAL70t2pp)
   ATP [cytosol] + CoA [cytosol] + H+ [periplasm] + Heptanoate [periplasm] → AMP [cytosol] + H+ [cytosol] + Heptanoyl-COA [cytosol] + Diphosphate [cytosol]
   Genes: k141_1982_407 or k141_83_333

6. Acyl CoA dehydrogenase  heptanoyl CoA (ACOAD10f)
   FAD + Heptanoyl-COA + 2 H+ ⇌ FADH2 + Hep 2 enoyl CoA  (cytosol)

7. Fatty acid CoA thioesterase  heptanoate (FACOAE70)
   H2O + Heptanoyl-COA → CoA + H+ + Heptanoate  (cytosol)

8. Acyl-CoA synthetase (7:0) (FACOAL_70_c)
   ATP + CoA + Heptanoate → AMP + Heptanoyl-COA + Diphosphate  (cytosol)
   Genes: k141_1982_176 or k141_83_333

9. Fatty acid  CoA ligase  Phenyl decanoate transport via vectoral Co A coupling (FACOALP100t2pp)
   ATP [cytosol] + CoA [cytosol] + H+ [periplasm] + 10 Phenyldecanoic acid [periplasm] → AMP [cytosol] + H+ [cytosol] + Phenyl Decanoyl CoA Phe C100CoA [cytosol] + Diphosphate [cytosol]
   Genes: k141_1982_407 or k141_83_333

10. Acyl CoA dehydrogenase  Phenyldecanoyl CoA (ACOAD12f)
   FAD + Phenyl Decanoyl CoA Phe C100CoA + 2 H+ ⇌ FADH2 + Phenyl deca 2 enoyl CoA  (cytosol)
   Genes: k141_1865_24

11. Fatty acid  CoA ligase  Phenyl pentanoate transport via vectoral Co A coupling (FACOALP50t2pp)
   ATP [cytosol] + CoA [cytosol] + H+ [periplasm] + 5 phenylvaleric acid [periplasm] → AMP [cytosol] + H+ [cytosol] + Diphosphate [cytosol] + Phenyl Pentanoyl CoA Phe C50CoA [cytosol]
   Genes: k141_1982_407 or k141_83_333

12. Acyl CoA dehydrogenase  Phenylpentanoyl CoA (ACOAD17f)
   FAD + Phenyl Pentanoyl CoA Phe C50CoA + 2 H+ ⇌ FADH2 + Phenyl pent 2 enoyl CoA  (cytosol)
   Genes: k141_1865_24

13. Fatty acid  CoA ligase  Phenyl hexanoate transport via vectoral Co A coupling (FACOALP60t2pp)
   ATP [cytosol] + CoA [cytosol] + H+ [periplasm] + 6 Phenylhexanoic acid [periplasm] → AMP [cytosol] + H+ [cytosol] + Phenyl Hexanoyl CoA Phe C160CoA [cytosol] + Diphosphate [cytosol]
   Genes: k141_1982_407 or k141_83_333

14. Acyl CoA dehydrogenase  Phenylhexanoyl CoA (ACOAD16f)
   FAD + Phenyl Hexanoyl CoA Phe C160CoA + 2 H+ ⇌ FADH2 + Phenyl hexa 2 enoyl CoA  (cytosol)
   Genes: k141_1865_24

15. Fatty acid  CoA ligase  Phenyl heptanoate transport via vectoral Co A coupling (FACOALP70t2pp)
   ATP [cytosol] + CoA [cytosol] + H+ [periplasm] + 7 Phenylheptanoic acid [periplasm] → AMP [cytosol] + H+ [cytosol] + Phenyl Heptanoyl CoA Phe C70CoA [cytosol] + Diphosphate [cytosol]
   Genes: k141_1982_407 or k141_83_333

16. Acyl CoA dehydrogenase  Phenylheptanoyl CoA (ACOAD15f)
   FAD + Phenyl Heptanoyl CoA Phe C70CoA + 2 H+ ⇌ FADH2 + Phenyl hepta 2 enoyl CoA  (cytosol)
   Genes: k141_1865_24

17. Fatty acid  CoA ligase  Phenyl octanoate transport via vectoral Co A coupling (FACOALP80t2pp)
   ATP [cytosol] + CoA [cytosol] + H+ [periplasm] + 8 Phenyloctanoic acid [periplasm] → AMP [cytosol] + H+ [cytosol] + Phenyl Octanoyl CoA Phe C80CoA [cytosol] + Diphosphate [cytosol]
   Genes: k141_1982_407 or k141_83_333

18. Acyl CoA dehydrogenase  Phenyloctanoyl CoA (ACOAD14f)
   FAD + Phenyl Octanoyl CoA Phe C80CoA + 2 H+ ⇌ FADH2 + Phenyl octa 2 enoyl CoA  (cytosol)
   Genes: k141_1865_24

19. Fatty acid  CoA ligase  Phenyl nonanoate transport via vectoral Co A coupling (FACOALP90t2pp)
   ATP [cytosol] + CoA [cytosol] + H+ [periplasm] + 9 Phenylnonanoic acid [periplasm] → AMP [cytosol] + H+ [cytosol] + Phenyl nonanoyl CoA Phe C90CoA [cytosol] + Diphosphate [cytosol]
   Genes: k141_1982_407 or k141_83_333

20. Acyl CoA dehydrogenase  Phenylnonanoyl CoA (ACOAD13f)
   FAD + Phenyl nonanoyl CoA Phe C90CoA + 2 H+ ⇌ FADH2 + Phenyl nona 2 enoyl CoA  (cytosol)
   Genes: k141_1865_24

21. 3 hydroxyacyl CoA dehydrogenase  3 oxo  4Z  decenyl CoA (HACD33i)
   3 Hydroxy 4Z decenoyl CoA + NAD+ → 3 oxo 4Z decenoyl CoA + H+ + NADH  (cytosol)

22. Palmitoyl Coenzyme A Hydrolase (HMR_0260)
   H2O + Vaccenyl coenzyme A → CoA + H+ + Vaccenic acid  (cytosol)

23. Malonyl-CoA Decarboxylase cytoplasmic (MCD), EC 4.1.1.9
   H+ + Malonyl CoA → Acetyl-CoA + CO2  (cytosol)
   Genes: k141_1943_43 and k141_699_2 and k141_699_4

24. Fatty acid synthase  n C80   lumped reaction (FAS80_L), EC 2.3.1.85
   Acetyl-CoA + 8 H+ + 3 Malonyl CoA + 6 NADPH → 3 CO2 + 4 CoA + 2 H2O + 6 NADP+ + Octanoate (n-C8:0)  (cytosol)
   Genes: k141_1982_433

25. Fatty acid synthase  n C100 (FAS100), EC 2.3.1.85
   3 H+ + Malonyl CoA + 2 NADPH + Octanoate (n-C8:0) → CO2 + CoA + Decanoate (n-C10:0) + H2O + 2 NADP+  (cytosol)
   Genes: k141_1982_433

26. Fatty acid synthase  n C120 (FAS120), EC 2.3.1.85
   Decanoate (n-C10:0) + 3 H+ + Malonyl CoA + 2 NADPH → CO2 + CoA + Dodecanoate (n-C12:0) + H2O + 2 NADP+  (cytosol)
   Genes: k141_1982_433

27. Fatty acid synthase  n C140 (FAS140), EC 2.3.1.85
   Dodecanoate (n-C12:0) + 3 H+ + Malonyl CoA + 2 NADPH → CO2 + CoA + H2O + 2 NADP+ + Tetradecanoate (n-C14:0)  (cytosol)
   Genes: k141_1250_329 or k141_1982_433

28. Fatty acid synthase  n C160 (FAS160), EC 2.3.1.85
   3 H+ + Malonyl CoA + 2 NADPH + Tetradecanoate (n-C14:0) → CO2 + CoA + H2O + Hexadecanoate (n-C16:0) + 2 NADP+  (cytosol)
   Genes: k141_1982_433

29. Fatty acid synthase  n C180 (FAS180), EC 2.3.1.85
   3 H+ + Hexadecanoate (n-C16:0) + Malonyl CoA + 2 NADPH → CO2 + CoA + H2O + 2 NADP+ + Octadecanoate (n-C18:0)  (cytosol)
   Genes: k141_1982_433

30. Fatty acid oxidation (octadecanoate) (FAO3)
   ATP + 9 CoA + 8 FAD + 8 H2O + 8 NAD+ + Octadecanoate (n-C18:0) → 9 Acetyl-CoA + AMP + 8 FADH2 + 8 H+ + 8 NADH + Diphosphate  (cytosol)

31. Fatty acid synthase  n C181 (FAS181)
   4 H+ + Hexadecanoate (n-C16:0) + Malonyl CoA + 3 NADPH + O2 → CO2 + CoA + 3 H2O + 3 NADP+ + Octadecenoate (n-C18:1)  (cytosol)
   Genes: k141_1982_433

32. Fatty acid synthase  n C161 (FAS161)
   4 H+ + Malonyl CoA + 3 NADPH + O2 + Tetradecanoate (n-C14:0) → CO2 + CoA + 3 H2O + Hexadecenoate (n-C16:1) + 3 NADP+  (cytosol)
   Genes: k141_1982_433

33. Long-Chain-Fatty-Acid Coenzyme A Ligase (HMR_0188)
   ATP + CoA + Dodecanoate (n-C12:0) → AMP + Dodecanoyl-CoA (n-C12:0CoA) + Diphosphate  (cytosol)
   Genes: k141_1555_170 or k141_1982_176 or k141_230_6 or k141_83_255 or k141_83_333

34. PLIPA1E160, EC 3.1.1.32
   H2O + Phosphatidylethanolamine (dihexadecanoyl, n-C16:0) → 2-Acyl-sn-glycero-3-phosphoethanolamine (n-C16:0) + H+ + Hexadecanoate (n-C16:0)  (cytosol)

35. Fatty acid CoA thioesterase  pentanoate (FACOAE50)
   H2O + Pentanoyl-CoA → CoA + H+ + Pentanoate  (cytosol)

36. Fatty acid  CoA ligase  pentanoate (FACOAL50i)
   ATP + CoA + Pentanoate → AMP + Diphosphate + Pentanoyl-CoA  (cytosol)
   Genes: k141_83_333

37. Fatty acid CoA thioesterase  nonanoate (FACOAE90)
   H2O + Nonanoyl CoA → CoA + H+ + Nonanoate  (cytosol)

38. Fatty acid  CoA ligase  nonanoic acid (FACOAL90i)
   ATP + CoA + Nonanoate → AMP + Nonanoyl CoA + Diphosphate  (cytosol)
   Genes: k141_83_333

Genes: k141_1865_24, k141_1478_40, k141_1555_170, k141_1977_350, k141_1982_176, k141_230_6, k141_83_255, k141_83_333, k141_1982_407, k141_1982_433, k141_1250_329, k141_1943_43, k141_699_2, k141_699_4